Pyrimidine synthesis in Aeromonas veronii AER397
Subsystem of AGORA2 Aeromonas veronii AER397, a genome-scale metabolic model of Aeromonas veronii AER397, version 2.01. It holds 23 reactions and 20 genes.

reaction | equation | compartment | EC | gene rule | PMID
CBPS: Carbamoyl-Phosphate Synthase (Glutamine-Hydrolysing) | 2 ATP + L-glutamine + H2O + Bicarbonate -> 2 ADP + Carbamoyl phosphate + L-glutamate + 2 H+ + phosphate | cytosol | 6.3.5.5 | 1073384.3.2267_1.peg or 1073384.3.2268_4.peg | -
ASPCT: aspartate carbamoyltransferase | L-aspartate + Carbamoyl phosphate -> N-Carbamoyl-L-aspartate + H+ + phosphate | cytosol | 2.1.3.2 | 1073384.3.3940_5.peg | -
DHORTS: Dihydroorotase | (S)-dihydroorotate + H2O <-> N-Carbamoyl-L-aspartate + H+ | cytosol | 3.5.2.3 | 1073384.3.2250_6.peg | -
CTPS2: CTP Synthase (Glutamine) | ATP + L-glutamine + H2O + UTP -> ADP + CTP + L-glutamate + 2 H+ + phosphate | cytosol | 6.3.4.2 | 1073384.3.2999_19.peg | -
DHORD2: dihydoorotic acid dehydrogenase (quinone8) | (S)-dihydroorotate + Ubiquinone-8 -> Orotate + Ubiquinol-8 | cytosol | 1.3.5.2 | 1073384.3.1719_7.peg | -
OROTPT: Orotidine-5-phosphate pyrophosphate phosphoribosyltransferase | Orotate + 5-Phospho-alpha-D-ribose 1-diphosphate -> Orotidine 5-phosphate + Diphosphate | cytosol | 2.4.2.10 | 1073384.3.3869_13.peg | -
OMPDC: Orotidine-5-Phosphate Decarboxylase | H+ + Orotidine 5-phosphate -> CO2 + UMP | cytosol | 4.1.1.23 | 1073384.3.1374_14.peg | -
DHORD5: dihydroorotic acid (menaquinone-8) | (S)-dihydroorotate + Menaquinone 8 -> Menaquinol 8 + Orotate | cytosol | 1.3.5.2 | 1073384.3.1719_7.peg | -
URIK1: Uridine Kinase (ATP:Uridine) | ATP + Uridine -> ADP + H+ + UMP | cytosol | 2.7.1.213, 2.7.1.48 | HMPREF1169_RS09190 or udk | -
URIK10: cytidine kinase (dCTP:Cytidine) | Cytidine + dCTP -> CMP + dCDP + H+ | cytosol | 2.7.1.48 | HMPREF1169_RS09190 | -
URIK11: cytidine kinase (dUTP:Cytidine) | Cytidine + dUTP -> CMP + dUDP + H+ | cytosol | 2.7.1.48 | HMPREF1169_RS09190 | -
URIK12: cytidine kinase (dATP:Cytidine) | Cytidine + dATP -> CMP + dADP + H+ | cytosol | 2.7.1.48 | HMPREF1169_RS09190 | -
URIK13: cytidine kinase (dGTP:Cytidine) | Cytidine + dGTP -> CMP + dGDP + H+ | cytosol | 2.7.1.48 | HMPREF1169_RS09190 | -
URIK14: cytidine kinase (dTTP:Cytidine) | Cytidine + dTTP -> CMP + dTDP + H+ | cytosol | 2.7.1.48 | HMPREF1169_RS09190 | -
URIK2: uridine kinase (GTP:Uridine) | GTP + Uridine -> GDP + H+ + UMP | cytosol | 2.7.1.48 | HMPREF1169_RS09190 or udk | -
URIK3: uridine kinase (ITP:Uridine) | ITP(3-) + Uridine -> H+ + IDP(3-) + UMP | cytosol | 2.7.1.48 | HMPREF1169_RS09190 or udk | -
URIK4: uridine kinase (UTP:Uridine) | Uridine + UTP -> H+ + UDP + UMP | cytosol | 2.7.1.48 | HMPREF1169_RS09190 | -
URIK5: uridine kinase (dCTP:Uridine) | dCTP + Uridine -> dCDP + H+ + UMP | cytosol | 2.7.1.48 | HMPREF1169_RS09190 | -
URIK6: uridine kinase (dUTP:Uridine) | dUTP + Uridine -> dUDP + H+ + UMP | cytosol | 2.7.1.48 | HMPREF1169_RS09190 | -
URIK7: uridine kinase (dATP:Uridine) | dATP + Uridine -> dADP + H+ + UMP | cytosol | 2.7.1.48 | HMPREF1169_RS09190 | -
URIK8: uridine kinase (dGTP:Uridine) | dGTP + Uridine -> dGDP + H+ + UMP | cytosol | 2.7.1.48 | HMPREF1169_RS09190 | -
URIK9: uridine kinase (dTTP:Uridine) | dTTP + Uridine -> dTDP + H+ + UMP | cytosol | 2.7.1.48 | HMPREF1169_RS09190 | -
YUMPS: yUMP synthetase | alpha-D-Ribose 5-phosphate + uracil <-> H2O + Pseudouridine 5-phosphate | cytosol | 4.2.1.70 | (HMPREF1169_RS02800 and HMPREF1169_RS10670) or (HMPREF1169_RS05505 and HMPREF1169_RS19835 and HMPREF1169_RS04515 and HMPREF1169_RS08395 and HMPREF1169_RS12680 and (HMPREF1169_RS10895 or HMPREF1169_RS00665 or HMPREF1169_RS04965)) | -